AGORA2 Enterococcus faecalis B3126: Reactions with no subsystem
Organism: Enterococcus faecalis B3126
11 reactions and 10 genes.

- ADP [cytosol] + 4 H+ [extracellular space] + phosphate [cytosol] -> ATP [cytosol] + H2O [cytosol] + 3 H+ [cytosol]. ATP synthase (four protons for one ATP) (EC 3.6.3.14), encoded by unknown gene and SAU_RS16620 and unknown gene and SAU_RS16600 and SAU_RS16605 and unknown gene and SAU_RS16615 and unknown gene and SAU_RS16610.
- 2 H+ [cytosol] + 0.5 O2 [cytosol] + Ubiquinol-8 [cytosol] -> H2O [cytosol] + 2 H+ [extracellular space] + Ubiquinone-8 [cytosol]. cytochrome oxidase bd (ubiquinol-8: 2 protons) (EC 1.10.3.14), encoded by 1157364.3.2007.peg or 1157364.3.2008_17.peg.
- Reduced ferredoxin + NADP+ -> Oxidized ferredoxin + H+ + NADPH in the cytosol. frdo (EC 1.18.1.2), no gene assigned.
- Hydrogen [cytosol] + 2 H+ [cytosol] + Ubiquinone-8 [cytosol] -> 2 H+ [extracellular space] + Ubiquinol-8 [cytosol]. hydrogenase (ubiquinone-8: 2 protons) (EC 1.12.99.6), encoded by unknown gene and SAU_RS14395 and unknown genes.
- H+ + NADH + Ubiquinone-8 -> NAD+ + Ubiquinol-8 in the cytosol. NADH dehydrogenase (ubiquinone-8 ) (EC 1.6.5.3), encoded by SAU_RS14365 or SAU_RS06485.
- 2 H+ [cytosol] + Menaquinol 8 [cytosol] + 0.5 O2 [cytosol] -> H2O [cytosol] + 2 H+ [extracellular space] + Menaquinone 8 [cytosol]. cytochrome oxidase bd (menaquinol-8: 2 protons) (EC 1.10.3.12), encoded by 1157364.3.2007.peg or 1157364.3.2008_17.peg.
- H+ + Menaquinone 8 + NADH -> Menaquinol 8 + NAD+ in the cytosol. NADH dehydrogenase (menaquinone-8 & 0 protons) (EC 1.6.5.3), encoded by SAU_RS14365 or SAU_RS06485.
- H+ + Menaquinol 8 + Trimethylamine N-oxide -> H2O + Menaquinone 8 + trimethylamine in the cytosol. Trimethylamine N-oxide reductase (menaquinol 8) (EC 1.6.6.9), no gene assigned.
- 0.0079397 10-Formyltetrahydrofolate + 0.0079397 2-Demethylmenaquinone 8 + 0.0079397 5-Methyltetrahydrofolate + 0.0079397 acyl carrier protein + 0.0018061 Peptidoglycan polymer (n subunits) + 0.0079397 Adenosylcobalamin + 0.0018061 Anteisoheptadecanoyllipoteichoic acid (n=24), linked, unsubstituted + 0.0018061 Anteisoheptadecanoyllipoteichoic acid (n=24), linked, N-acetyl-D-glucosamine + 0.0018061 Anteisoheptadecanoyllipoteichoic acid (n=24), linked, D-alanine substituted + 0.0018061 Anteisoheptadecanoyllipoteichoic acid (n=24), linked, glucose substituted + 0.26756 L-alanine + 0.0079397 S-Adenosyl-L-methionine + 0.1934 L-arginine + 0.14833 L-asparagine + 0.14833 L-aspartate + 41.2914 ATP + 0.0079397 calcium(2+) + 0.0079397 Chloride + 0.0085871 cardiolipin (tetraoctadecanoyl, n-C18:0) + 0.0085871 cardiolipin (14-methyl-hexadecanoyl, anteiso-C17) + 0.0085871 cardiolipin (15-methyl-hexadecanoyl, iso-C17) + 0.0079397 CoA + 0.0079397 Co2+ + 0.026124 CTP + 0.0079397 Cu2+ + 0.056954 L-cysteine + 0.016852 dATP + 0.010025 dCTP + 0.010025 dGTP + DNA replication + 0.016852 dTTP + 0.0079397 FAD + 0.0079397 Fe2+ + 0.0079397 Fe3+ + 0.261 L-glutamine + 0.261 L-glutamate + 0.40933 Glycine + 0.0018061 glycerol teichoic acid (n=45), linked, unsubstituted + 0.0018061 glycerol teichoic acid (n=45), linked, D-ala substituted + 0.0018061 glycerol teichoic acid (n=45), linked, glucose substituted + 0.0079397 Reduced glutathione + 0.042403 GTP + 41.257 H+ + 0.081948 L-histidine + 0.0018061 Isoheptadecanoyllipoteichoic acid (n=24), linked, unsubstituted + 0.0018061 Isoheptadecanoyllipoteichoic acid (n=24), linked, N-acetyl-D-glucosamine + 0.0018061 Isoheptadecanoyllipoteichoic acid (n=24), linked, D-alanine substituted + 0.0018061 Isoheptadecanoyllipoteichoic acid (n=24), linked, glucose substituted + 0.27043 L-isoleucine + 0.0079397 potassium + 0.34746 L-leucine + 0.3237 L-lysine + 0.1135 L-methionine + 0.0079397 magnesium + 0.0079397 Mn2+ + 0.0079397 Menaquinone 8 + 0.0079397 NAD+ + 0.0079397 NADP+ + 0.0085871 phosphatidylethanolamine (dioctadecanoyl, n-C18:0) + 0.0085871 Phosphatidylethanolamine (14-methyl-hexadecanoyl, anteiso-C17) + 0.0085871 Phosphatidylethanolamine (15-methyl-hexadecanoyl, iso-C17) + 0.0085871 Phosphatidylglycerol (dioctadecanoyl, n-C18:0) + 0.0085871 Phosphatidylglycerol (14-methyl-hexadecanoyl, anteiso-C17) + 0.0085871 Phosphatidylglycerol (15-methyl-hexadecanoyl, iso-C17) + 0.17619 L-phenylalanine + 0.0079397 Protoheme + 0.16103 L-proline + Protein biosynthesis + 0.0079397 Putrescine + 0.0079397 Pyridoxal 5-phosphate + 0.0079397 Ubiquinone-8 + 0.0079397 Riboflavin + RNA transcription + 0.21675 L-serine + 0.0079397 Siroheme + 0.0079397 sulfate + 0.0079397 Spermidine + 0.0018061 Stearoyllipoteichoic acid (n=24), linked, unsubstituted + 0.0018061 Stearoyllipoteichoic acid (n=24), linked, N-acetyl-D-glucosamine + 0.0018061 Stearoyllipoteichoic acid (n=24), linked, D-alanine substituted + 0.0018061 Stearoyllipoteichoic acid (n=24), linked, glucose substituted + 0.0018061 minor teichoic acid (acetylgalactosamine glucose phosphate, n=30) + 0.0079397 5,6,7,8-Tetrahydrofolate + 0.0079397 Thiamine diphosphate + 0.18684 L-threonine + 0.054496 L-tryptophan + 0.11104 L-tyrosine + 0.0018061 Undecaprenyl diphosphate + 0.028225 UTP + 0.30772 L-valine + 0.0079397 Zinc -> 0.0072242 Peptidoglycan polymer (n-1 subunits) + 41.257 ADP + 0.0079397 apoprotein + Produced biomass + 0.0079397 Cobinamide + 0.0079397 5,6-Dimethylbenzimidazole + 45.354 H2O + 41.2491 phosphate + 0.1849 Diphosphate in the cytosol. bio1, no gene assigned.
- 2-Demethylmenaquinone 8 + H+ + NADH -> 2-Demethylmenaquinol 8 + NAD+ in the cytosol. NADH dehydrogenase (demethylmenaquinone-8 & 0 protons) (EC 1.6.5.3), encoded by SAU_RS14365 or SAU_RS06485.
- 2-Demethylmenaquinol 8 + H+ + Trimethylamine N-oxide -> 2-Demethylmenaquinone 8 + H2O + trimethylamine in the cytosol. Trimethylamine N-oxide reductase (demethylmenaquinol 8) (EC 1.6.6.9), no gene assigned.